# Cardiolipin Biosynthesis CL(18:2(9Z,12Z)/20:5(5Z,8Z,11Z,14Z,17Z)/18:0/18:2(9Z,12Z)) (SMP0658390)

Organism: Rattus norvegicus
Category: Metabolite Pathway / Metabolic
Propagated by homology from SMP0218

## Description
Cardiolipin (CL) is an important component of the inner mitochondrial membrane where it constitutes about 20% of the total lipid composition. It is essential for the optimal function of numerous enzymes that are involved in mitochondrial energy metabolism (Wikipedia). Cardiolipin biosynthesis occurs mainly in the mitochondria, but there also exists an alternative synthesis route for CDP-diacylglycerol that takes place in the endoplasmic reticulum. This second route may supplement this pathway. All membrane-localized enzymes are coloured dark green in the image. First, dihydroxyacetone phosphate (or glycerone phosphate) from glycolysis is used by the cytosolic enzyme glycerol-3-phosphate dehydrogenase [NAD(+)] to synthesize sn-glycerol 3-phosphate. Second, the mitochondrial outer membrane enzyme glycerol-3-phosphate acyltransferase esterifies an acyl-group to the sn-1 position of sn-glycerol 3-phosphate to form 1-acyl-sn-glycerol 3-phosphate (lysophosphatidic acid or LPA). Third, the enzyme 1-acyl-sn-glycerol-3-phosphate acyltransferase converts LPA into phosphatidic acid (PA or 1,2-diacyl-sn-glycerol 3-phosphate) by esterifying an acyl-group to the sn-2 position of the glycerol backbone. PA is then transferred to the inner mitochondrial membrane to continue cardiolipin synthesis. Fourth, magnesium-dependent phosphatidate cytidylyltransferase catalyzes the conversion of PA into CDP-diacylglycerol. Fifth, CDP-diacylglycerol--glycerol-3-phosphate 3-phosphatidyltransferase synthesizes phosphatidylglycerophosphate (PGP). Sixth, phosphatidylglycerophosphatase and protein-tyrosine phosphatase dephosphorylates PGP to form phosphatidylglycerol (PG). Last, cardiolipin synthase catalyzes the synthesis of cardiolipin by transferring a phosphatidyl group from a second CDP-diacylglycerol to PG. It requires a divalent metal cation cofactor.

## References
PMID 15057822, PMID 22673903, PMID 15489334, PMID 15632090